bin.7.orig (franciscozorrilla/metaGEM): Membrane Metabolism
Organism: an organism or community that the file does not name
9 reactions.
The model file names no subsystems; reactions are grouped by the subsystem or pathway that their identifiers have in BiGG, VMH, KEGG or MetaCyc, so a group may be only a fragment of its pathway.

reaction | equation | compartment | EC | gene rule | PMID
FASm220 | 3 H+ + (S)-Methylmalonyl-CoA + 2 NADPH + Arachidic acid → CO2 + CoA + H2O + 2 NADP+ + Methyl behenic acid | cytosol | - | - | -
FASm240 | 3 H+ + (S)-Methylmalonyl-CoA + 2 NADPH + Methyl behenic acid → CO2 + CoA + H2O + 2 NADP+ + Dimethyl lignoceric acid | cytosol | - | - | -
FASm260 | 3 H+ + (S)-Methylmalonyl-CoA + 2 NADPH + Dimethyl lignoceric acid → CO2 + CoA + H2O + 2 NADP+ + Tri-methyl hexacosanoate | cytosol | - | - | -
FASm280 | 3 H+ + (S)-Methylmalonyl-CoA + 2 NADPH + Tri-methyl hexacosanoate → CO2 + CoA + H2O + 2 NADP+ + Tetra-methyl octacosanoate | cytosol | - | - | -
PDIMAS | 2 H+ + 2 Tetra-methyl octacosanoate + Phthiocerol A → 2 H2O + Phthiocerol dimycocerosate A (Mtb) | cytosol | - | - | -
PREPTHS | 14 H+ + 2 Malonyl-CoA + 2 (S)-Methylmalonyl-CoA + 10 NADPH + Eicosanoyl-ACP (n-C20:0) → 2 CO2 + 4 CoA + 5 H2O + 10 NADP+ + Phthiocerol precursor bound ACP | cytosol | - | - | -
PREPHACPH | H2O + Phthiocerol precursor bound ACP → Acyl carrier protein + H+ + Phthiocerol precursor | cytosol | - | - | -
PHTHDLS | H+ + Phthiocerol precursor → CO2 + Phthiodolone | cytosol | - | - | -
PHTHS | S-Adenosyl-L-methionine + NADPH + Phthiodolone → S-Adenosyl-L-homocysteine + NADP+ + Phthiocerol A | cytosol | - | - | -